Model Exported from COBRA Toolbox (emilpaulitz/PCM): Inositol phosphate metabolism
Organism: an organism or community that the file does not name
3 reactions and 1 gene.

reaction | equation | compartment | EC | gene rule | PMID
R07279: ATP:1D-myo-inositol 3-phosphotransferase; | Adenosine 5-triphosphate + H+, proton + myo-Inositol → Adenosine 5-diphosphate + 1D-myo-Inositol 3-phosphate | chloroplast | - | - | -
R01015: D-glyceraldehyde-3-phosphate aldose-ketose-isomerase | Glyceraldehyde 3-phosphate → glycerone phosphate | chloroplast | 5.3.1.1 | ATKyr_1_2G22440 | -
R01015_REV: D-glyceraldehyde-3-phosphate aldose-ketose-isomerase (reversible) | glycerone phosphate → Glyceraldehyde 3-phosphate | chloroplast | 5.3.1.1 | ATKyr_1_2G22440 | -